# Cadherin signaling - Oryza sativa japonica (Japanese rice) (RAPDB)
KEGG pathway dosa04519
Organism: Oryza sativa japonica (Japanese rice) (RAPDB) (Eukaryotes > Plants > Monocots > Grass family)
Genes are placed on KEGG's reference pathway by orthology. The organism may not use every step.

Interactions and regulation (reference wiring, genes placed by orthology):
  Key: -> activation, -| inhibition, => induced expression, =| repressed expression, --- binding, -+- dissociation, ..> indirect effect, -/- lost interaction, ... state change.
  the complex of Os02g0829900 [C3ORF10] + Os08g0544500 [NCKAP1] -> Os11g0557900 [ARPC5] group (Os11g0557900 [ARPC5], Os03g0848300 [ARPC4], Os02g0235000 [ARPC3], Os02g0817200 [ARPC1A_B], Os02g0596900 [ACTR3], Os08g0128300 [ACTR3], Os08g0369300 [ACTR2], Os04g0512300 [ARPC2])
  the complex of Os02g0829900 [C3ORF10] + Os08g0544500 [NCKAP1] -> Os11g0557900 [ARPC5] group

Genes:
  Os01g0229400: Small GTP-binding protein OsRac1 [K04392]
  Os02g0120800: Similar to Small GTP-binding protein (Fragment) [K04392]
  Os02g0312600: Similar to Small GTP-binding protein (Fragment) [K04392]
  Os02g0742200: Small GTP-binding protein OsRac3 [K04392]
  Os02g0834000: Similar to Rop4 small GTP binding protein [K04392]
  Os05g0513800: Small GTP-binding protein OsRac2 [K04392]
  Os06g0234200: Similar to RAC-like GTP binding protein ARAC8 (GTPase protein ROP10) [K04392]
  Os03g0841800: Similar to Shaggy-related protein kinase kappa (EC 2.7.1.-) (ASK-kappa) (AtK-1) [K03083; EC 2.7.11.26]
  Os01g0246100: Protein of unknown function DUF902, CREBbp domain containing protein [K04498; EC 2.3.1.48]
  Os03g0409400: Similar to Mps one binder kinase activator-like 1B (Mob1 homolog 1B) (Mob1 alpha) (Mob1A) (Protein Mob4B). Splice isoform 2 [K06685]
  Os03g0577200: Similar to Mps one binder kinase activator-like 1A (Mob1 homolog 1A) (Mob1A) (Mob1B) (Protein Mob4A) [K06685]
  Os10g0396300: Similar to MOB1 [K06685]
  Os01g0510100: MAP kinase kinase 1 [K04368; EC 2.7.12.2]
  Os01g0209200: Similar to 14-3-3 protein 7 [K06630]
  Os02g0580300: Similar to 14-3-3 protein 6 [K06630]
  Os03g0710800: 14-3-3-like protein S94 [K06630]
  Os04g0462500: Similar to 14-3-3-like protein GF14-6 [K06630]
  Os08g0430500: Similar to 14-3-3-like protein S94 [K06630]
  Os08g0480800: Similar to TaWIN2 [K06630]
  Os11g0546900: Similar to TaWIN1 [K06630]
  Os08g0544500: Similar to ARP2/3 regulatory protein subunit NAPP [K05750]
  Os02g0829900: Similar to BRICK1 [K05752]
  Os08g0369300: Similar to ARP2 (Actin-related protein 2) [K17260]
  Os02g0596900: Actin/actin-like family protein [K18584]
  Os08g0128300: Similar to Actin-like protein 3 (Actin-related protein 3) [K18584]
  Os02g0817200: WD-40 repeat containing protein [K05757]
  Os04g0512300: Arp2/3 complex, 34kDa subunit p34-Arc family protein [K05758]
  Os02g0235000: ARP2/3 complex, 21 kDa p21-Arc subunit family protein [K05756]
  Os03g0848300: Similar to Actin-related protein 2/3 complex subunit 4 (ARP2/3 complex 20 kDa subunit) (p20-ARC) [K05755]
  Os11g0557900: ARP2/3 complex 16 kDa subunit (p16-Arc) family protein [K05754]
  Os01g0276400: Similar to Presenilin 2 (PS-2) (Fragment) [K04505; EC 3.4.23.-]
  Os03g0603700: Peptidase A22A, presenilin family protein [K04505; EC 3.4.23.-]
  Os01g0960000: Conserved hypothetical protein [K06170]
  Os02g0736500: Nicastrin family protein [K06171]
  Os02g0272600: Aph-1 family protein [K06172]
  (RAP-DB) Os01g0349400 (Os01g0349400): Similar to Serine/threonine protein phosphatase PP1 (EC 3.1.3.16) (Fragment) [K06269; EC 3.1.3.16]
  (RAP-DB) Os02g0820000 (Os02g0820000): Similar to Serine/threonine protein phosphatase PP1 isozyme 2 (EC 3.1.3.16) [K06269; EC 3.1.3.16]
  (RAP-DB) Os03g0268000 (Os03g0268000): Similar to Protein phosphatase 1, catalytic gsmms subunit [K06269; EC 3.1.3.16]
  (RAP-DB) Os06g0164100 (Os06g0164100): Similar to Serine/threonine protein phosphatase PP1 (EC 3.1.3.16) [K06269; EC 3.1.3.16]
  (RAP-DB) Os08g0455600 (Os08g0455600): Similar to Serine/threonine protein phosphatase PP1-alpha catalytic subunit (EC 3.1.3.16) (PP-1A). Splice isoform 1 [K06269; EC 3.1.3.16]
